673548.0 (lanl/friendlyNets): Pentose and glucuronate interconversions
Organism: Comamonas terrae
4 reactions and 5 genes.
The model file names no subsystems; reactions are grouped by the subsystem or pathway that their identifiers have in BiGG, VMH, KEGG or MetaCyc, so a group may be only a fragment of its pathway.

- UTP + Glucose-1-phosphate -> PPi + UDP-glucose in the cytosol. UTP:alpha-D-glucose-1-phosphate uridylyltransferase (EC 2.7.7.9), encoded by galU [WP_066476595.1].
- UDP-glucose + H2O + 2 NAD <-> UDPglucuronate + 2 NADH + 3 H+ in the cytosol. UDP-glucose:NAD+ 6-oxidoreductase (EC 1.1.1.22), encoded by Cte04_RS20170 [WP_066483339.1].
- H2O + NADP + 2,5-Dioxopentanoate -> NADPH + 2-Oxoglutarate + 2 H+ in the cytosol. 2,5-dioxopentanoate:NADP+ 5-oxidoreductase (EC 1.2.1.26, 1.2.1.3), encoded by Cte04_RS08445 [WP_066476129.1] or Cte04_RS14670 [WP_066479479.1].
- D-Altronate -> 2-keto-3-deoxygluconate + H2O in the cytosol. D-altronate hydro-lyase (2-dehydro-3-deoxy-D-gluconate-forming) (EC 4.2.1.7), encoded by Cte04_RS10500 [WP_066476351.1].

Genes: Cte04_RS20170, galU, Cte04_RS08445, Cte04_RS14670, Cte04_RS10500